# Porphyrin metabolism - Pantoea ananatis LMG 20103
KEGG pathway pam00860
Organism: Pantoea ananatis LMG 20103 (Prokaryotes > Bacteria > Enterobacteria > Pantoea)
Genes are placed on KEGG's reference pathway by orthology. The organism may not use every step.
Class: Metabolism > Metabolism of cofactors and vitamins

Porphyrins are a group of chemical compounds with the backbone ring structure consisting of four linked pyrrole units. Metal complexes of porphyrins, as well as those of corrinoids with the one-carbon shorter ring structure, play important biological roles. They include iron-containing heme, magnesium-containing chlorophyll, nickel-containing coenzyme F430 and cobalt-containing cobamide (such as vitamin B12 coenzyme) as shown in this map.

Heme biosynthesis, plants and bacteria, glutamate => heme (module M00121, complete in this genome):
1) L-Glutamate => L-Glutamyl-tRNA(Glu). tRNA(Glu) + L-Glutamate + ATP <=> L-Glutamyl-tRNA(Glu) + Diphosphate + AMP (R05578, EC 6.1.1.17). Catalysed by glutamyl-tRNA synthetase: gltX (PANA_2754).
2) L-Glutamyl-tRNA(Glu) => (S)-4-Amino-5-oxopentanoate. L-Glutamyl-tRNA(Glu) + NADPH + H+ <=> (S)-4-Amino-5-oxopentanoate + tRNA(Glu) + NADP+ (R04109, EC 1.2.1.70). Catalysed by glutamyl-tRNA reductase: hemA (PANA_1641).
3) (S)-4-Amino-5-oxopentanoate => 5-Aminolevulinate. 5-Aminolevulinate <=> (S)-4-Amino-5-oxopentanoate (R02272, EC 5.4.3.8). Catalysed by glutamate-1-semialdehyde 2,1-aminomutase: hemL (PANA_0779).
4) 5-Aminolevulinate => Porphobilinogen. 2 5-Aminolevulinate <=> Porphobilinogen + 2 H2O (R00036, EC 4.2.1.24). Catalysed by porphobilinogen synthase: hemB (PANA_3749).
5) Porphobilinogen => Hydroxymethylbilane. 4 Porphobilinogen + H2O <=> Hydroxymethylbilane + 4 Ammonia (R00084, EC 2.5.1.61). Catalysed by hydroxymethylbilane synthase: hemC (PANA_0162).
6) Hydroxymethylbilane => Uroporphyrinogen III. Hydroxymethylbilane <=> Uroporphyrinogen III + H2O (R03165, EC 4.2.1.75). Catalysed by uroporphyrinogen-III synthase: hemD (PANA_0161).
7) Uroporphyrinogen III => Coproporphyrinogen III. Uroporphyrinogen III <=> Coproporphyrinogen III + 4 CO2 (R03197, EC 4.1.1.37). Catalysed by uroporphyrinogen decarboxylase: hemE (PANA_0222).
8) Coproporphyrinogen III => Protoporphyrinogen IX. Coproporphyrinogen III + Oxygen <=> Protoporphyrinogen IX + 2 CO2 + 2 H2O (R03220, EC 1.3.3.3). Catalysed by coproporphyrinogen III oxidase: hemF (PANA_2777). Alternatively: Coproporphyrinogen III + 2 S-Adenosyl-L-methionine <=> Protoporphyrinogen IX + 2 CO2 + 2 L-Methionine + 2 5'-Deoxyadenosine (R06895, EC 1.3.98.3). Catalysed by oxygen-independent coproporphyrinogen III oxidase: hemN (PANA_3952).
9) Protoporphyrinogen IX => Protoporphyrin. Protoporphyrinogen IX + 3 Quinone <=> Protoporphyrin + 3 Hydroquinone (R09489, EC 1.3.5.3). Catalysed by menaquinone-dependent protoporphyrinogen oxidase: hemG (PANA_0205).
10) Protoporphyrin => Heme. Protoporphyrin + Fe2+ <=> Heme + 2 H+ (R00310, EC 4.98.1.1). Catalysed by protoporphyrin/coproporphyrin ferrochelatase: hemH (PANA_2331).

Siroheme biosynthesis, glutamyl-tRNA => siroheme (module M00846, complete in this genome):
1) L-Glutamyl-tRNA(Glu) => (S)-4-Amino-5-oxopentanoate. Reaction R04109 (hemA), as in step 2 of module M00121.
2) (S)-4-Amino-5-oxopentanoate => 5-Aminolevulinate. Reaction R02272 (hemL), as in step 3 of module M00121.
3) 5-Aminolevulinate => Porphobilinogen. Reaction R00036 (hemB), as in step 4 of module M00121.
4) Porphobilinogen => Hydroxymethylbilane. Reaction R00084 (hemC), as in step 5 of module M00121.
5) Hydroxymethylbilane => Uroporphyrinogen III. Reaction R03165 (hemD), as in step 6 of module M00121.
6) Uroporphyrinogen III => Precorrin 2. 2 S-Adenosyl-L-methionine + Uroporphyrinogen III <=> 2 S-Adenosyl-L-homocysteine + Precorrin 2 (R03194, EC 2.1.1.107). Catalysed by uroporphyrin-III C-methyltransferase / precorrin-2 dehydrogenase / sirohydrochlorin ferrochelatase: cysG (PANA_3054); uroporphyrin-III C-methyltransferase: cysG (PANA_1664); uroporphyrin-III C-methyltransferase: hemX (PANA_0160).
7) Precorrin 2 => Sirohydrochlorin. Precorrin 2 + NAD+ <=> Sirohydrochlorin + NADH + H+ (R03947, EC 1.3.1.76). Catalysed by uroporphyrin-III C-methyltransferase / precorrin-2 dehydrogenase / sirohydrochlorin ferrochelatase: cysG.
8) Sirohydrochlorin => Siroheme. Siroheme + 2 H+ <=> Fe2+ + Sirohydrochlorin (R02864, EC 4.99.1.4). Catalysed by uroporphyrin-III C-methyltransferase / precorrin-2 dehydrogenase / sirohydrochlorin ferrochelatase: cysG.

Further reactions:
Cob(II)yrinate a,c diamide => Adenosyl cobyrinate a,c diamide. 2 ATP + 2 Cob(II)yrinate a,c diamide + [Reduced NADPH---hemoprotein reductase] <=> 2 Triphosphate + 2 Adenosyl cobyrinate a,c diamide + [Oxidized NADPH---hemoprotein reductase] (R12184, EC 2.5.1.17). Catalysed by cob(I)alamin adenosyltransferase: btuR (PANA_2060).
Coproporphyrin III => Fe-coproporphyrin III. Fe-coproporphyrin III + 2 H+ <=> Coproporphyrin III + Fe2+ (R11329, EC 4.99.1.9). Catalysed by protoporphyrin/coproporphyrin ferrochelatase: hemH.
Cob(I)yrinate a,c diamide => Adenosyl cobyrinate a,c diamide. Cob(I)yrinate a,c diamide + ATP <=> Adenosyl cobyrinate a,c diamide + Triphosphate (R05220, EC 2.5.1.17). Catalysed by cob(I)alamin adenosyltransferase: btuR.
Uroporphyrinogen I => Coproporphyrinogen I. Uroporphyrinogen I <=> Coproporphyrinogen I + 4 CO2 (R04972, EC 4.1.1.37). Catalysed by uroporphyrinogen decarboxylase: hemE.
Fe2+ => Fe3+. Oxygen + 4 Fe2+ + 4 H+ <=> 4 Fe3+ + 2 H2O (R00078, EC 1.16.3.1). Catalysed by bacterioferritin: bfr (PANA_3626).
Heme => Heme O. Heme + H2O + trans,trans-Farnesyl diphosphate <=> Heme O + Diphosphate (R07411, EC 2.5.1.141). Catalysed by heme o synthase: cyoE (PANA_0987).
Cob(I)alamin => Cobamide coenzyme. ATP + Cob(I)alamin <=> Triphosphate + Cobamide coenzyme (R01492, EC 2.5.1.17). Catalysed by cob(I)alamin adenosyltransferase: btuR.
Cobinamide => Adenosyl cobinamide. ATP + Cobinamide <=> Triphosphate + Adenosyl cobinamide (R07268, EC 2.5.1.17). Catalysed by cob(I)alamin adenosyltransferase: btuR.

Modules complete in this genome:
Heme biosynthesis, plants and bacteria, glutamate => heme (M00121)
Siroheme biosynthesis, glutamyl-tRNA => siroheme (M00846)
